AGORA2 Streptococcus anginosus 1 2 62CV: Valine, leucine, and isoleucine metabolism
Organism: Streptococcus anginosus 1 2 62CV
8 reactions and 6 genes.

1. pyruvatethiamin diphosphate acetaldehydetransferase, EC 2.2.1.6
   H+ + Pyruvate + Thiamine diphosphate → CO2 + Hydroxy ethyl Thiamin diphosphate  (cytosol)
   Genes: 742820.3.peg.808
   MetaNetX MNXR73600

2. (S)-2-methylbutanoyl-CoA:oxygen 2,3-oxidoreductase, EC 1.3.8.1
   2 2-methylbutanoyl-CoA(4-) + O2 → 2 2-methylcrotonoyl-CoA(4-) + 2 H2O  (cytosol)
   Genes: 742820.3.peg.457
   MetaNetX MNXR79601

3. acyl-CoA dehydrogenase (Isobutiryl-CoA), EC 1.3.8.1
   2 isobutyryl-CoA(4-) + O2 → 2 2-Methylprop-2-enoyl-CoA + 2 H2O  (cytosol)
   Genes: 742820.3.peg.457
   MetaNetX MNXR428

4. Isoleucine Transaminase, EC 2.6.1.42
   2-Oxoglutarate + L-isoleucine ⇌ 3-methyl-2-oxopentanoate + L-glutamate  (cytosol)
   Genes: 742820.3.441_18.peg
   Rhea 24804; KEGG R02199; MetaNetX MNXR96228

5. Leucine Transaminase, EC 2.6.1.42, 2.6.1.6, 2.6.1.67
   2-Oxoglutarate + L-leucine ⇌ 4-methyl-2-oxopentanoate + L-glutamate  (cytosol)
   Genes: 742820.3.441_18.peg
   Rhea 18324; KEGG R01090; MetaNetX MNXR96229

6. Valine Transaminase, EC 2.6.1.42, 2.6.1.6
   2-Oxoglutarate + L-valine ⇌ 3-methyl-2-oxobutanoate + L-glutamate  (cytosol)
   Genes: 742820.3.441_18.peg
   KEGG R01214; MetaNetX MNXR96230

7. 2-Methylacetyl-CoA thiolase, EC 2.3.1.16
   2-methylacetoacetyl-CoA(4-) + CoA → Acetyl-CoA + Propanoyl-CoA  (cytosol)
   Genes: 742820.3.peg.452
   MetaNetX MNXR342

8. 3-oxoacid CoA-transferase (Succinyl-CoA: acetoacetate), EC 2.8.3.5
   Acetoacetate + Succinyl-CoA ⇌ Acetoacetyl-CoA + Succinate  (cytosol)
   Genes: 742820.3.peg.454 and 742820.3.peg.455
   MetaNetX MNXR3946

Genes: 742820.3.peg.808, 742820.3.peg.457, 742820.3.441_18.peg, 742820.3.peg.452, 742820.3.peg.454, 742820.3.peg.455